The Consensus Genome-Scale Metabolic Model of Yeast (hongzhonglu/digital_cell_course): Riboflavin metabolism
Organism: Saccharomyces cerevisiae S288C
10 reactions and 12 genes.

1. 3,4-dihydroxy-2-butanone-4-phosphate synthase, EC 4.1.99.12
   D-ribulose 5-phosphate -> 2-hydroxy-3-oxobutyl phosphate + formate + H+  (cytoplasm)
   Genes: RIB3 [YDR487C]
   Evidence: PMID 12595523

2. riboflavin synthase, EC 2.5.1.78
   2-hydroxy-3-oxobutyl phosphate + 5-amino-6-(D-ribitylamino)uracil -> 6,7-dimethyl-8-(1-D-ribityl)lumazine + H+ + 2 H2O + phosphate  (cytoplasm)
   Genes: RIB4 [YOL143C]
   Note: model.S(601,738) curated (PR #222)

3. riboflavin synthase, EC 2.5.1.9
   2 6,7-dimethyl-8-(1-D-ribityl)lumazine + H+ -> 5-amino-6-(D-ribitylamino)uracil + riboflavin  (cytoplasm)
   Genes: RIB5 [YBR256C]
   Note: model.S(601,739) curated (PR #222)

4. riboflavin-5-phosphate phosphohydrolase, EC 3.1.3.2
   FMN + H2O <-> phosphate + riboflavin  (cytoplasm)
   Genes: DIA3 [YDL024C]
   Note: added after new annotation (PR #142)

5. acid phosphatase (secreted), EC 3.1.3.2
   FMN + H2O -> phosphate + riboflavin  (extracellular)
   Genes: PHO5 [YBR093C] or PHO11 [YAR071W] or PHO3 [YBR092C] or PHO12 [YHR215W]
   Evidence: PMID 13405892

6. FMN adenylyltransferase, EC 2.7.7.2
   ATP + FMN + H+ -> diphosphate + FAD  (cytoplasm)
   Genes: FAD1 [YDL045C]

7. GTP cyclohydrolase II, EC 3.5.4.25
   GTP + 3 H2O -> 2,5-diamino-4-hydroxy-6-(5-phosphoribosylamino)pyrimidine + diphosphate + formate + 2 H+  (cytoplasm)
   Genes: RIB1 [YBL033C]

8. 2,5-diamino-6-ribosylamino-4(3H)-pyrimidinone 5'-phosphate reductase (NADPH), EC 1.1.1.302
   2,5-diamino-4-hydroxy-6-(5-phosphoribosylamino)pyrimidine + H+ + NADPH -> 2,5-diamino-6-(5-phosphono)ribitylamino-4(3H)-pyrimidinone + NADP(+)  (cytoplasm)
   Genes: RIB7 [YBR153W]
   Evidence: PMID 9068650

9. 2,5-diamino-6-ribitylamino-4(3H)-pyrimidinone 5'-phosphate deaminase, EC 3.5.4.26, 5.4.99.28
   2,5-diamino-6-(5-phosphono)ribitylamino-4(3H)-pyrimidinone + H+ + H2O -> 5-amino-6-(5-phosphoribitylamino)uracil + ammonium  (cytoplasm)
   Genes: RIB2 [YOL066C]
   Evidence: PMID 9068650
   Note: KEGG ID curated (PR #220)

10. pyrimidine phosphatase
   5-amino-6-(5-phosphoribitylamino)uracil + H2O -> 5-amino-6-(D-ribitylamino)uracil + phosphate  (cytoplasm)